Pathway: Galactose metabolism - Achromobacter sp. AONIH1
KEGG pathway achr00052
Organism: Achromobacter sp. AONIH1 (Prokaryotes > Bacteria > Betaproteobacteria > Achromobacter)
Projected from a reference pathway through KEGG orthologs, so not all of it need apply to this organism.
Class: Metabolism > Carbohydrate metabolism

## Galactonate degradation, De Ley-Doudoroff pathway, galactonate => glycerate-3P (module M00552, complete in this genome)
Step 1: D-Galactonate => 2-Dehydro-3-deoxy-D-galactonate. D-Galactonate <=> 2-Dehydro-3-deoxy-D-galactonate + H2O (R03033, EC 4.2.1.6). Catalysed by galactonate dehydratase: C2U31_01355.
Step 2: 2-Dehydro-3-deoxy-D-galactonate => 2-Dehydro-3-deoxy-6-phospho-D-galactonate. ATP + 2-Dehydro-3-deoxy-D-galactonate <=> ADP + 2-Dehydro-3-deoxy-6-phospho-D-galactonate (R03387, EC 2.7.1.58). Catalysed by 2-dehydro-3-deoxygalactonokinase: C2U31_01345.
Step 3: 2-Dehydro-3-deoxy-6-phospho-D-galactonate => D-Glyceraldehyde 3-phosphate. 2-Dehydro-3-deoxy-6-phospho-D-galactonate <=> Pyruvate + D-Glyceraldehyde 3-phosphate (R01064, EC 4.1.2.21). Catalysed by 2-dehydro-3-deoxyphosphogalactonate aldolase: C2U31_01350.
Step 4: D-Glyceraldehyde 3-phosphate => 3-Phospho-D-glyceroyl phosphate. D-Glyceraldehyde 3-phosphate + Orthophosphate + NAD+ <=> 3-Phospho-D-glyceroyl phosphate + NADH + H+ (R01061, EC 1.2.1.12). Catalysed by glyceraldehyde 3-phosphate dehydrogenase (phosphorylating): gap (C2U31_28395).
Step 5: 3-Phospho-D-glyceroyl phosphate => 3-Phospho-D-glycerate. ATP + 3-Phospho-D-glycerate <=> ADP + 3-Phospho-D-glyceroyl phosphate (R01512, EC 2.7.2.3). Catalysed by phosphoglycerate kinase: pgk (C2U31_28390).

## UDP-Galf biosynthesis, UDP-Glc => UDP-Galf (module M01004, complete in this genome)
Step 1: UDP-glucose <=> UDP-alpha-D-galactose (R00291, EC 5.1.3.2). Catalysed by UDP-glucose 4-epimerase: C2U31_03725, galE (C2U31_03940), galE (C2U31_19985).
Step 2: UDP-alpha-D-galactose <=> UDP-alpha-D-galactofuranose (R00505, EC 5.4.99.9). Catalysed by UDP-galactopyranose mutase: glf (C2U31_03950).

## Further reactions
D-Galactose <=> alpha-D-Galactose (R10619, EC 5.1.3.3). Catalysed by aldose 1-epimerase: C2U31_26520.
D-Glucose 1-phosphate <=> UDP-glucose. UTP + D-Glucose 1-phosphate <=> Diphosphate + UDP-glucose (R00289, EC 2.7.7.9). Catalysed by UTP--glucose-1-phosphate uridylyltransferase: galU (C2U31_09830).
D-Glucose 1-phosphate <=> alpha-D-Glucose 6-phosphate (R00959, EC 5.4.2.2). Catalysed by phosphomannomutase / phosphoglucomutase: C2U31_26050, C2U31_00235.

## Modules complete in this genome
Galactonate degradation, De Ley-Doudoroff pathway, galactonate => glycerate-3P (M00552)
UDP-Galf biosynthesis, UDP-Glc => UDP-Galf (M01004)
